Cardiolipin Biosynthesis CL(i-12:0/18:2(9Z,11Z)/i-22:0/i-17:0) (SMP0049421, PW050329)

Organism: Homo sapiens
Category: Disease

Description
Cardiolipin (CL) is an important component of the inner mitochondrial membrane where it constitutes about 20% of the total lipid composition. It is essential for the optimal function of numerous enzymes that are involved in mitochondrial energy metabolism. (Wikipedia) Cardiolipin biosynthesis occurs mainly in the mitochondria, but there also exists an alternative synthesis route for CDP-diacylglycerol that takes place in the endoplasmic reticulum. This second route may supplement this pathway. All membrane-localized enzymes are coloured dark green in the image. First, dihydroxyacetone phosphate (or glycerone phosphate) from glycolysis is used by the cytosolic enzyme glycerol-3-phosphate dehydrogenase [NAD(+)] to synthesize sn-glycerol 3-phosphate. Second, the mitochondrial outer membrane enzyme glycerol-3-phosphate acyltransferase esterifies an acyl-group to the sn-1 position of sn-glycerol 3-phosphate to form 1-acyl-sn-glycerol 3-phosphate (lysophosphatidic acid or LPA). Third, the enzyme 1-acyl-sn-glycerol-3-phosphate acyltransferase converts LPA into phosphatidic acid (PA or 1,2-diacyl-sn-glycerol 3-phosphate) by esterifying an acyl-group to the sn-2 position of the glycerol backbone. PA is then transferred to the inner mitochondrial membrane to continue cardiolipin synthesis. Fourth, magnesium-dependent phosphatidate cytidylyltransferase catalyzes the conversion of PA into CDP-diacylglycerol. Fifth, CDP-diacylglycerol--glycerol-3-phosphate 3-phosphatidyltransferase synthesizes phosphatidylglycerophosphate (PGP). Sixth, phosphatidylglycerophosphatase and protein-tyrosine phosphatase dephosphorylates PGP to form phosphatidylglycerol (PG). Last, cardiolipin synthase catalyzes the synthesis of cardiolipin by transferring a phosphatidyl group from a second CDP-diacylglycerol to PG. It requires a divalent metal cation cofactor. Newly synthesized cardiolipins undergo remodeling, a process carried out by the enzyme tafazzin. A mutated tafazzin gene disrupts this post-synthetic remodeling and causes Barth syndrome (BTHS), an X-linked human disease (PMID: 16973164). BTHS patients seem to lack acyl specificity and consequently, many potential cardiolipin species can exist (PMID: 16226238).

Proteins
Phosphatidate cytidylyltransferase 2 (CDS2, O95674); Cardiolipin synthase (CRLS1, Q9UJA2); CDP-diacylglycerol--glycerol-3-phosphate 3-phosphatidyltransferase, mitochondrial (PGS1, Q32NB8); Glycerol-3-phosphate acyltransferase 1, mitochondrial (GPAM, Q9HCL2); Glycerol-3-phosphate dehydrogenase [NAD(+)], cytoplasmic (GPD1, P21695); Phosphatidylglycerophosphatase and protein-tyrosine phosphatase 1 (PTPMT1, Q8WUK0); 1-acyl-sn-glycerol-3-phosphate acyltransferase epsilon (AGPAT5, Q9NUQ2)

Metabolites
(9Z,11Z)-Octadecadienoyl-CoA; CDP-DG(i-12:0/18:2(9Z,11Z)); CDP-DG(i-22:0/i-17:0); CL(i-12:0/18:2(9Z,11Z)/i-22:0/i-17:0); Coenzyme A; Cytidine monophosphate; Cytidine triphosphate; Dihydroxyacetone phosphate; Glycerol 3-phosphate; Hydrogen Ion; Isododecanoyl-CoA; LPA(i-12:0/0:0); NAD; NADH; PA(i-12:0/18:2(9Z,11Z)); PG(i-12:0/18:2(9Z,11Z)); PGP(i-12:0/18:2(9Z,11Z)); Phosphate; Pyrophosphate; Water

Reactions and transport
1. NADH + Dihydroxyacetone phosphate + Hydrogen Ion => NAD + Glycerol 3-phosphate; enzyme: Glycerol-3-phosphate dehydrogenase [NAD(+)], cytoplasmic (GPD1)
2. Isododecanoyl-CoA + Glycerol 3-phosphate => Coenzyme A + LPA(i-12:0/0:0); enzyme: Glycerol-3-phosphate acyltransferase 1, mitochondrial (GPAM)
3. LPA(i-12:0/0:0) + (9Z,11Z)-Octadecadienoyl-CoA => Coenzyme A + PA(i-12:0/18:2(9Z,11Z)); enzyme: 1-acyl-sn-glycerol-3-phosphate acyltransferase epsilon (AGPAT5)
4. Cytidine triphosphate + PA(i-12:0/18:2(9Z,11Z)) => CDP-DG(i-12:0/18:2(9Z,11Z)) + Pyrophosphate; enzyme: Phosphatidate cytidylyltransferase 2 (CDS2); EC 2.7.7.41
5. CDP-DG(i-12:0/18:2(9Z,11Z)) + Glycerol 3-phosphate => Cytidine monophosphate + PGP(i-12:0/18:2(9Z,11Z)); enzyme: CDP-diacylglycerol--glycerol-3-phosphate 3-phosphatidyltransferase, mitochondrial (PGS1); EC 2.7.8.5
6. PGP(i-12:0/18:2(9Z,11Z)) + Water => PG(i-12:0/18:2(9Z,11Z)) + Phosphate; enzyme: Phosphatidylglycerophosphatase and protein-tyrosine phosphatase 1 (PTPMT1)
7. CDP-DG(i-22:0/i-17:0) + PG(i-12:0/18:2(9Z,11Z)) => CL(i-12:0/18:2(9Z,11Z)/i-22:0/i-17:0) + Cytidine monophosphate; enzyme: Cardiolipin synthase (CRLS1)

Linked pathways
Glycolysis via Dihydroxyacetone phosphate

References
PMID 16678169, PMID 21173190, PMID 22409430, PMID 18238778, PMID 16460752, PMID 24549054, PMID 7772607, PMID 14702039, PMID 17974005